Metabolite Repair in Limosilactobacillus reuteri
Subsystem of Lreu_MM4_1A (Lactobacillus_reuteri_MM41A_GEM), a genome-scale metabolic model of Limosilactobacillus reuteri. It holds 4 reactions and 2 genes.
The model file names no subsystems; reactions are grouped by the subsystem or pathway that their identifiers have in BiGG, VMH, KEGG or MetaCyc, so a group may be only a fragment of its pathway.

- H2O + NADH => (R)-NADHX in the cytosol. NADH hydratase, encoded by s0001_missing or HMPREF0536_RS02230.
- H2O + NADH => Adenosine 5'-(3-{5-[(2S)-5-carbamoyl-2-hydroxy-3,4-dihydropyridin-1-yl]-5-deoxy-?-D-ribofuranosyl} dihydrogen diphosphate) in the cytosol. NADH hydratase, encoded by s0001_missing or HMPREF0536_RS02230.
- H2O + NADPH => (R)-NADPHX in the cytosol. NADPH hydratase, encoded by s0001_missing or HMPREF0536_RS02230.
- H2O + NADPH => (S)-NADPHX in the cytosol. NADPH hydratase, encoded by HMPREF0536_RS02230 or s0001_missing.